GCF_964246075.1 (pascalaldo/bigg_models_data): Alternate Carbon Metabolism
Organism: an organism or community that the file does not name
100 reactions and 126 genes.
The model file names no subsystems; reactions are grouped by the subsystem or pathway that their identifiers have in BiGG, VMH, KEGG or MetaCyc, so a group may be only a fragment of its pathway.

1. 1,3-propanediol dehydrogenase
   3-Hydroxypropanal + H+ + Nicotinamide adenine dinucleotide phosphate - reduced ⇌ 1,3-Propanediol + Nicotinamide adenine dinucleotide phosphate  (cytosol)
   Genes: CLOINNGCF_964246075_19965

2. 2hh24dd hydratase
   2-Hydroxyhepta-2-4-dienedioate + H2O → 2,4-Dihydroxyhept-2-enedioate  (cytosol)
   MetaNetX MNXR137939

3. 2,4-dihydroxyhept-2-ene-1,7-dioic acid aldolase, EC 4.1.2.52
   2,4-Dihydroxyhept-2-enedioate → Pyruvate + Succinic semialdehyde  (cytosol)
   Genes: CLOINNGCF_964246075_02915 or CLOINNGCF_964246075_09935
   KEGG R01647; MetaNetX MNXR138233

4. Arbutin 6-phosphate glucohydrolase, EC 3.2.1.86
   Arbutin 6-phosphate + H2O → D-Glucose 6-phosphate + Hydroquinone  (cytosol)
   Genes: CLOINNGCF_964246075_06540 or CLOINNGCF_964246075_08830 or CLOINNGCF_964246075_09195 or CLOINNGCF_964246075_11865 or CLOINNGCF_964246075_12030 or CLOINNGCF_964246075_19935 or (CLOINNGCF_964246075_09615 and CLOINNGCF_964246075_11865)
   MetaNetX MNXR95165

5. Phosphoglucomutase, EC 5.4.2.2, 5.4.2.5, 5.4.2.8
   D-Glucose 1-phosphate ⇌ D-Glucose 6-phosphate  (cytosol)
   Genes: CLOINNGCF_964246075_03975 or CLOINNGCF_964246075_04295 or CLOINNGCF_964246075_09580 or CLOINNGCF_964246075_14025
   KEGG R08639; MetaNetX MNXR102548

6. Acetyl-CoA:acetoacetyl-CoA transferase, EC 2.8.3.8, 2.8.3.9
   Acetoacetate + Acetyl-CoA → Acetoacetyl-CoA + Acetate  (cytosol)
   Genes: CLOINNGCF_964246075_02330
   Rhea 27806, 27807; KEGG R01359; MetaNetX MNXR95193

7. N-acetylmuramate 6-phosphate hydrolase, EC 4.2.1.126
   N-acetylmuramate 6-phosphate + H2O → N-Acetyl-D-glucosamine 6-phosphate + D-Lactate  (cytosol)
   Rhea 26410, 26411; KEGG R08555; MetaNetX MNXR95273

8. N-acetylglucosamine-6-phosphate deacetylase, EC 3.5.1.25
   N-Acetyl-D-glucosamine 6-phosphate + H2O → Acetate + D-Glucosamine 6-phosphate  (cytosol)
   Genes: CLOINNGCF_964246075_03955 or CLOINNGCF_964246075_08180 or CLOINNGCF_964246075_13350
   Rhea 22936, 22937; KEGG R02059; MetaNetX MNXR95528

9. Glucosamine-6-phosphate deaminase, EC 3.5.99.6
   D-Glucosamine 6-phosphate + H2O → D-Fructose 6-phosphate + Ammonium  (cytosol)
   Genes: CLOINNGCF_964246075_00505 or CLOINNGCF_964246075_08200 or CLOINNGCF_964246075_18010
   KEGG R00765; MetaNetX MNXR99905

10. Allulose 6-phosphate epimerase, EC 5.1.3.-
   Allulose 6-phosphate ⇌ D-Fructose 6-phosphate  (cytosol)
   Genes: CLOINNGCF_964246075_01525
   KEGG R09031; MetaNetX MNXR95774

11. D-fructose 6-phosphate phosphatase
   D-Fructose 6-phosphate + H2O → D-Fructose + Phosphate  (cytosol)
   Genes: CLOINNGCF_964246075_06730 or CLOINNGCF_964246075_08215 or CLOINNGCF_964246075_12080 or CLOINNGCF_964246075_13920 or CLOINNGCF_964246075_14025 or CLOINNGCF_964246075_18480
   MetaNetX MNXR99077

12. Hexokinase (D-fructose:ATP), EC 2.7.1.1, 2.7.1.4
   ATP + D-Fructose → ADP + D-Fructose 6-phosphate + H+  (cytosol)
   Genes: CLOINNGCF_964246075_04520
   KEGG R00867; MetaNetX MNXR100614

13. Mannitol-1-phosphate 5-dehydrogenase, EC 1.1.1.17
   D-Mannitol 1-phosphate + Nicotinamide adenine dinucleotide ⇌ D-Fructose 6-phosphate + H+ + Nicotinamide adenine dinucleotide - reduced  (cytosol)
   Genes: CLOINNGCF_964246075_03055 or CLOINNGCF_964246075_12700 or CLOINNGCF_964246075_12830 or CLOINNGCF_964246075_12835
   Rhea 19661, 19662; KEGG R02703; MetaNetX MNXR101311

14. Mannose-6-phosphate isomerase, EC 5.3.1.8
   D-Mannose 6-phosphate ⇌ D-Fructose 6-phosphate  (cytosol)
   Genes: CLOINNGCF_964246075_03035 or CLOINNGCF_964246075_03215 or CLOINNGCF_964246075_10905 or CLOINNGCF_964246075_11050
   KEGG R01819; MetaNetX MNXR101382

15. Sorbitol-6-phosphate dehydrogenase, EC 1.1.1.140
   Nicotinamide adenine dinucleotide + D-Sorbitol 6-phosphate ⇌ D-Fructose 6-phosphate + H+ + Nicotinamide adenine dinucleotide - reduced  (cytosol)
   Genes: CLOINNGCF_964246075_09780
   Rhea 19837, 19838; KEGG R05607; MetaNetX MNXR104285

16. N-acetylmannosamine 6-phosphate epimerase, EC 5.1.3.9
   N-Acetyl-D-mannosamine 6-phosphate ⇌ N-Acetyl-D-glucosamine 6-phosphate  (cytosol)
   Genes: CLOINNGCF_964246075_07205 or CLOINNGCF_964246075_18380
   Rhea 25257, 25258; KEGG R02087; MetaNetX MNXR95804

17. Adenosine hydrolase, EC 3.2.2.1, 3.2.2.7, 3.2.2.8
   Adenosine + H2O → Adenine + D-Ribose  (cytosol)
   Genes: CLOINNGCF_964246075_00555
   Rhea 18669, 18670; KEGG R01245; MetaNetX MNXR95459

18. Ribokinase, EC 2.7.1.15
   ATP + D-Ribose → ADP + H+ + Alpha-D-Ribose 5-phosphate  (cytosol)
   Genes: CLOINNGCF_964246075_00550 or CLOINNGCF_964246075_14220 or CLOINNGCF_964246075_15575
   MetaNetX MNXR103431

19. Phosphopentomutase, EC 5.4.2.2, 5.4.2.7
   Alpha-D-Ribose 1-phosphate ⇌ Alpha-D-Ribose 5-phosphate  (cytosol)
   Genes: CLOINNGCF_964246075_18650
   MetaNetX MNXR103115

20. Ribose 5-phosphate phosphatase
   H2O + Alpha-D-Ribose 5-phosphate → Phosphate + D-Ribose  (cytosol)
   Genes: CLOINNGCF_964246075_06730 or CLOINNGCF_964246075_08215 or CLOINNGCF_964246075_13920 or CLOINNGCF_964246075_14025 or CLOINNGCF_964246075_18480
   MetaNetX MNXR103410

21. Alcohol dehydrogenase (butanol), EC 1.1.1.-
   Butanol + Nicotinamide adenine dinucleotide ⇌ Butanal + H+ + Nicotinamide adenine dinucleotide - reduced  (cytosol)
   Rhea 33199, 33200; KEGG R03544; MetaNetX MNXR95728

22. Aldehyde dehydrogenase (propanal, NADP)
   H2O + Nicotinamide adenine dinucleotide phosphate + Propanal → 2 H+ + Nicotinamide adenine dinucleotide phosphate - reduced + Propionate (n-C3:0)  (cytosol)
   Genes: CLOINNGCF_964246075_19965
   MetaNetX MNXR95754

23. Acetate-CoA ligase (ADP-forming), EC 6.2.1.13
   ATP + Coenzyme A + Propionate (n-C3:0) → ADP + Phosphate + Propanoyl-CoA  (cytosol)
   MetaNetX MNXR95221

24. Phosphate acetyltransferase, EC 2.3.1.222, 2.3.1.8
   Phosphate + Propanoyl-CoA → Coenzyme A + Propanoyl phosphate  (cytosol)
   Genes: CLOINNGCF_964246075_14235
   Rhea 28046, 28047; KEGG R00921; MetaNetX MNXR102416

25. Propionate kinase, EC 2.7.2.15
   ADP + Propanoyl phosphate ⇌ ATP + Propionate (n-C3:0)  (cytosol)
   Genes: CLOINNGCF_964246075_19600
   MetaNetX MNXR95897

26. Allose kinase, EC 2.7.1.55
   D-Allose + ATP → ADP + D-Allose 6-phosphate + H+  (cytosol)
   KEGG R03576; MetaNetX MNXR95765

27. Allose 6-phosphate isomerase, EC 5.3.1.6
   D-Allose 6-phosphate ⇌ Allulose 6-phosphate  (cytosol)
   Genes: CLOINNGCF_964246075_04955
   Rhea 28430, 28431; KEGG R09030; MetaNetX MNXR95766

28. Allantoate amidohydrolase, EC 3.5.3.9
   Allantoate + 2 H2O + 2 H+ → CO2 + 2 Ammonium + (-)-Ureidoglycolate  (cytosol)
   Genes: CLOINNGCF_964246075_00310
   Rhea 32279, 32280; MetaNetX MNXR95768

29. Altronate hydrolase, EC 4.2.1.7
   D-Altronate → 2-Dehydro-3-deoxy-D-gluconate + H2O  (cytosol)
   Genes: CLOINNGCF_964246075_12850 or CLOINNGCF_964246075_12855
   Rhea 15957, 15958; KEGG R01540; MetaNetX MNXR138045

30. 2-dehydro-3-deoxygluconokinase, EC 2.7.1.178, 2.7.1.45
   2-Dehydro-3-deoxy-D-gluconate + ATP → 2-Dehydro-3-deoxy-D-gluconate 6-phosphate + ADP + H+  (cytosol)
   Rhea 14797, 14798; KEGG R01541; MetaNetX MNXR138209

31. L-ascorbate 6-phosphate lactonase, EC 3.1.1.-
   L-ascorbate-6-phosphate + H2O → 3-keto-L-gulonate-6-phosphate + H+  (cytosol)
   Genes: CLOINNGCF_964246075_12390
   Rhea 28803, 28804; KEGG R07677; MetaNetX MNXR138067

32. 3-keto-L-gulonate 6-phosphate decarboxylase, EC 4.1.1.85
   3-keto-L-gulonate-6-phosphate + H+ → CO2 + L-Xylulose 5-phosphate  (cytosol)
   Rhea 14353, 14354; KEGG R07125; MetaNetX MNXR100935

33. L-xylulose 5-phosphate 3-epimerase, EC 5.-.-.-, 5.1.3.22
   L-Xylulose 5-phosphate → L-Ribulose 5-phosphate  (cytosol)
   Genes: CLOINNGCF_964246075_12420
   Rhea 18497, 18498; KEGG R03244; MetaNetX MNXR105224

34. L-ribulose-phosphate 4-epimerase, EC 5.1.3.4
   L-Ribulose 5-phosphate ⇌ D-Xylulose 5-phosphate  (cytosol)
   Genes: CLOINNGCF_964246075_09700 or CLOINNGCF_964246075_12415 or CLOINNGCF_964246075_20190
   Rhea 22368, 22369; KEGG R05850; MetaNetX MNXR103434

35. 6-phospho-beta-glucosidase
   6-Phospho-beta-D-glucosyl-(1,4)-D-glucose + H2O → D-Glucose 6-phosphate + D-Glucose  (cytosol)
   Genes: CLOINNGCF_964246075_06540 or CLOINNGCF_964246075_08830 or CLOINNGCF_964246075_09195 or CLOINNGCF_964246075_09615 or CLOINNGCF_964246075_11865 or CLOINNGCF_964246075_19935
   MetaNetX MNXR96242

36. Acetyl-CoA:butyrate-CoA transferase, EC 2.8.3.8
   Acetyl-CoA + Butyrate (n-C4:0) → Acetate + Butanoyl-CoA  (cytosol)
   MetaNetX MNXR96217

37. 3,5-cyclic-nucleotide phosphodiesterase
   Cyclic diguanosine monophosphate + H2O → 5-Phosphoguanylyl(3->5)guanosine + H+  (cytosol)
   Genes: CLOINNGCF_964246075_03375 or CLOINNGCF_964246075_06165 or CLOINNGCF_964246075_10455 or CLOINNGCF_964246075_11635 or CLOINNGCF_964246075_12150 or CLOINNGCF_964246075_17430 or CLOINNGCF_964246075_18470 or CLOINNGCF_964246075_19015 or CLOINNGCF_964246075_20145
   MetaNetX MNXR96524

38. Cytidine hydrolase, EC 3.2.2.3, 3.2.2.8
   Cytidine + H2O → Cytosine + D-Ribose  (cytosol)
   Genes: CLOINNGCF_964246075_00555
   Rhea 27958, 27959; KEGG R02137; MetaNetX MNXR97040

39. Diacetylchitobiose-6-phosphate hydrolase
   Diacetylchitobiose-6-phosphate + H2O → N-Acetyl-D-glucosamine 6-phosphate + N-Acetyl-D-glucosamine  (cytosol)
   Genes: CLOINNGCF_964246075_19345
   MetaNetX MNXR96671

40. 2,5-diketo-D-gluconate reductase
   2,5-diketo-D-gluconate + H+ + Nicotinamide adenine dinucleotide phosphate - reduced → 2-Dehydro-L-gulonate + Nicotinamide adenine dinucleotide phosphate  (cytosol)
   Genes: CLOINNGCF_964246075_19830
   MetaNetX MNXR97489

41. 2-Dehydro-L-gulonate reductase to gluconate (NADPH)
   2-Dehydro-L-gulonate + H+ + Nicotinamide adenine dinucleotide phosphate - reduced → D-Gluconate + Nicotinamide adenine dinucleotide phosphate  (cytosol)
   MetaNetX MNXR94786

42. 5-keto-D-gluconate 5-reductase
   D-Gluconate + Nicotinamide adenine dinucleotide ⇌ 5-Dehydro-D-gluconate + H+ + Nicotinamide adenine dinucleotide - reduced  (cytosol)
   Genes: CLOINNGCF_964246075_19705

43. D-fructose 1-phosphate phosphatase
   D-Fructose 1-phosphate + H2O → D-Fructose + Phosphate  (cytosol)
   Genes: CLOINNGCF_964246075_06730 or CLOINNGCF_964246075_08215 or CLOINNGCF_964246075_14025 or CLOINNGCF_964246075_18480

44. L-fuculose 1-phosphate aldolase, EC 4.1.2.17
   L-Fuculose 1-phosphate ⇌ Dihydroxyacetone phosphate + L-Lactaldehyde  (cytosol)
   Genes: CLOINNGCF_964246075_00810 or CLOINNGCF_964246075_04120 or CLOINNGCF_964246075_13675
   Rhea 12933, 12934; KEGG R02262; MetaNetX MNXR99470

45. Alkaline phosphatase, EC 3.1.3.1, 3.1.3.2
   Dihydroxyacetone phosphate + H2O → Dihydroxyacetone + Phosphate  (cytosol)
   Genes: CLOINNGCF_964246075_14025
   Rhea 51728, 51729; KEGG R01010; MetaNetX MNXR95764

46. Dihydroxyacetone phosphotransferase, EC 2.7.1.121
   Dihydroxyacetone + Phosphoenolpyruvate → Dihydroxyacetone phosphate + Pyruvate  (cytosol)
   Genes: CLOINNGCF_964246075_17680 or (CLOINNGCF_964246075_13685 and CLOINNGCF_964246075_17675) or (CLOINNGCF_964246075_00730 and CLOINNGCF_964246075_07345 and CLOINNGCF_964246075_13690)
   Rhea 18381, 18382; KEGG R01012; MetaNetX MNXR97364

47. Glycerol-3-phosphate dehydrogenase (NADP), EC 1.1.1.94
   Glycerol 3-phosphate + Nicotinamide adenine dinucleotide phosphate ⇌ Dihydroxyacetone phosphate + H+ + Nicotinamide adenine dinucleotide phosphate - reduced  (cytosol)
   Genes: CLOINNGCF_964246075_00715 or CLOINNGCF_964246075_15000
   Rhea 11096, 11097; KEGG R00844; MetaNetX MNXR99877

48. Tagatose-bisphosphate aldolase, EC 4.1.2.40
   D-Tagatose 1,6-biphosphate ⇌ Dihydroxyacetone phosphate + Glyceraldehyde 3-phosphate  (cytosol)
   Genes: CLOINNGCF_964246075_04130 or CLOINNGCF_964246075_09755 or (CLOINNGCF_964246075_09755 and CLOINNGCF_964246075_16255)
   Rhea 22948, 22949; KEGG R01069; MetaNetX MNXR104798

49. Glyceraldehyde-3-phosphate phosphatase
   Glyceraldehyde 3-phosphate + H2O → D-Glyceraldehyde + Phosphate  (cytosol)
   Genes: CLOINNGCF_964246075_14025

50. Alcohol dehydrogenase (glycerol), EC 1.1.1.21, 1.1.1.72
   D-Glyceraldehyde + H+ + Nicotinamide adenine dinucleotide - reduced ⇌ Glycerol + Nicotinamide adenine dinucleotide  (cytosol)
   Genes: CLOINNGCF_964246075_13700
   Rhea 30027, 30028; KEGG R01036; MetaNetX MNXR95709

51. Glycerol dehydrogenase, EC 1.1.1.6
   Glycerol + Nicotinamide adenine dinucleotide → Dihydroxyacetone + H+ + Nicotinamide adenine dinucleotide - reduced  (cytosol)
   Genes: CLOINNGCF_964246075_10620
   Rhea 13769, 13770; KEGG R01034; MetaNetX MNXR100326

52. Glycerol kinase, EC 2.7.1.30
   ATP + Glycerol → ADP + Glycerol 3-phosphate + H+  (cytosol)
   Genes: CLOINNGCF_964246075_06400
   Rhea 21644, 21645; KEGG R00847; MetaNetX MNXR100348

53. Glycerol-3-phosphatase, EC 3.1.3.2, 3.1.3.21
   Glycerol 3-phosphate + H2O → Glycerol + Phosphate  (cytosol)
   Genes: CLOINNGCF_964246075_06730 or CLOINNGCF_964246075_13920
   KEGG R00841; MetaNetX MNXR99894

54. Lactaldehyde dehydrogenase, EC 1.2.1.22
   H2O + L-Lactaldehyde + Nicotinamide adenine dinucleotide → 2 H+ + L-Lactate + Nicotinamide adenine dinucleotide - reduced  (cytosol)
   Genes: CLOINNGCF_964246075_11505
   Rhea 14277, 14278; KEGG R01446; MetaNetX MNXR101018

55. Beta-fructofuranosidase, EC 3.2.1.26
   H2O + Sucrose 6-phosphate → D-Fructose + D-Glucose 6-phosphate  (cytosol)
   Genes: CLOINNGCF_964246075_04515
   KEGG R03921; MetaNetX MNXR99590

56. Fructose-1-phosphate kinase, EC 2.7.1.56
   ATP + D-Fructose 1-phosphate → ADP + D-Fructose 1,6-bisphosphate + H+  (cytosol)
   Genes: CLOINNGCF_964246075_04575 or CLOINNGCF_964246075_11060
   Rhea 14213, 14214; MetaNetX MNXR99652

57. L-galactonate oxidoreductase, EC 1.1.1.
   L-Galactonate + Nicotinamide adenine dinucleotide → H+ + Nicotinamide adenine dinucleotide - reduced + D-Tagaturonate  (cytosol)
   Rhea 30183, 30184; MetaNetX MNXR99956

58. Tagaturonate reductase, EC 1.1.1.58
   D-Altronate + Nicotinamide adenine dinucleotide ⇌ H+ + Nicotinamide adenine dinucleotide - reduced + D-Tagaturonate  (cytosol)
   Rhea 17813, 17814; KEGG R02555; MetaNetX MNXR104710

59. A-galactosidase (melibiose), EC 3.2.1.22
   H2O + Melibiose → D-Galactose + D-Glucose  (cytosol)
   Genes: CLOINNGCF_964246075_03940
   MetaNetX MNXR138470

60. Galactokinase, EC 2.7.1.6
   ATP + D-Galactose ⇌ ADP + Alpha-D-Galactose 1-phosphate + H+  (cytosol)
   Genes: CLOINNGCF_964246075_11135
   Rhea 13553, 13554; KEGG R01092; MetaNetX MNXR99985

61. Galactitol-1-phosphate dehydrogenase, EC 1.1.1.251
   Galactitol 1-phosphate + Nicotinamide adenine dinucleotide ⇌ H+ + Nicotinamide adenine dinucleotide - reduced + D-Tagatose 6-phosphate  (cytosol)
   Genes: CLOINNGCF_964246075_09435 or CLOINNGCF_964246075_09470 or CLOINNGCF_964246075_09730
   KEGG R05571; MetaNetX MNXR100275

62. Phosphofructokinase, EC 2.7.1.11, 2.7.1.144, 2.7.1.56
   ATP + D-Tagatose 6-phosphate → ADP + H+ + D-Tagatose 1,6-biphosphate  (cytosol)
   Genes: CLOINNGCF_964246075_04575 or CLOINNGCF_964246075_06860
   Rhea 12420, 12421; KEGG R03236; MetaNetX MNXR102509

63. Phosphogluconate phosphatase
   6-Phospho-D-gluconate + H2O → D-Gluconate + Phosphate  (cytosol)
   Genes: CLOINNGCF_964246075_14025

64. Hydroxypyruvate reductase (NADH), EC 1.1.1.26, 1.1.1.29, 1.1.1.81
   H+ + Hydroxypyruvate + Nicotinamide adenine dinucleotide - reduced → (R)-Glycerate + Nicotinamide adenine dinucleotide  (cytosol)
   Genes: CLOINNGCF_964246075_12780 or CLOINNGCF_964246075_12785
   Rhea 17905, 17906; KEGG R01388; MetaNetX MNXR100325

65. Hydroxypyruvate reductase (NADPH), EC 1.1.1.79, 1.1.1.81
   H+ + Hydroxypyruvate + Nicotinamide adenine dinucleotide phosphate - reduced → (R)-Glycerate + Nicotinamide adenine dinucleotide phosphate  (cytosol)
   Genes: CLOINNGCF_964246075_12785
   Rhea 18657, 18658; KEGG R01392; MetaNetX MNXR100336

66. Ketoinositol reductase
   2-Inosose + H+ + Nicotinamide adenine dinucleotide phosphate - reduced → Myo-Inositol + Nicotinamide adenine dinucleotide phosphate  (cytosol)
   Genes: CLOINNGCF_964246075_01380 or CLOINNGCF_964246075_19660
   MetaNetX MNXR100838

67. B-galactosidase, EC 3.2.1.108, 3.2.1.23
   H2O + Lactose → D-Galactose + D-Glucose  (periplasm)
   Rhea 10076, 10077; KEGG R01100, R06114; MetaNetX MNXR101000

68. 2-O-alpha-mannosyl-6-phosphate-D-glycerate hydrolase, EC 3.2.1.170
   H2O + 2(alpha-D-Mannosyl-6-phosphate)-D-glycerate → (R)-Glycerate + D-Mannose 6-phosphate  (cytosol)
   Genes: CLOINNGCF_964246075_01870
   KEGG R09645; MetaNetX MNXR101397

69. Mannose 6-phosphate phosphatase
   H2O + D-Mannose 6-phosphate → D-Mannose + Phosphate  (cytosol)
   Genes: CLOINNGCF_964246075_06730 or CLOINNGCF_964246075_08215 or CLOINNGCF_964246075_12080 or CLOINNGCF_964246075_13920 or CLOINNGCF_964246075_14025
   Rhea 28554, 28555; MetaNetX MNXR101671

70. Hexokinase (D-mannose:ATP), EC 2.7.1.1, 2.7.1.7
   ATP + D-Mannose → ADP + H+ + D-Mannose 6-phosphate  (cytosol)
   Genes: CLOINNGCF_964246075_19640
   Rhea 11028, 11029; KEGG R01326; MetaNetX MNXR95795

71. Phosphomannomutase, EC 5.4.2.8
   D-Mannose 1-phosphate ⇌ D-Mannose 6-phosphate  (cytosol)
   Genes: CLOINNGCF_964246075_00725
   Rhea 11140, 11141; KEGG R01818; MetaNetX MNXR101729

72. 2-Oxobutanoate formate lyase, EC 2.3.1.54
   2-Oxobutanoate + Coenzyme A → Formate + Propanoyl-CoA  (cytosol)
   Genes: CLOINNGCF_964246075_03265 or CLOINNGCF_964246075_15425 or (CLOINNGCF_964246075_03270 and CLOINNGCF_964246075_18240) or (CLOINNGCF_964246075_03270 and CLOINNGCF_964246075_18375) or (CLOINNGCF_964246075_16280 and CLOINNGCF_964246075_16285)
   Rhea 28054, 28055; KEGG R06987; MetaNetX MNXR102135

73. Phosphoglycolate phosphatase, EC 3.1.3.18
   2-Phosphoglycolate + H2O → Glycolate + Phosphate  (cytosol)
   Genes: CLOINNGCF_964246075_00585 or CLOINNGCF_964246075_05010 or CLOINNGCF_964246075_07470 or CLOINNGCF_964246075_13225 or CLOINNGCF_964246075_19650
   Rhea 14369, 14370; KEGG R01334; MetaNetX MNXR102543

74. Phosphopentomutase 2 (deoxyribose), EC 5.4.2.7
   2-Deoxy-D-ribose 1-phosphate ⇌ 2-Deoxy-D-ribose 5-phosphate  (cytosol)
   Genes: CLOINNGCF_964246075_18650
   Rhea 25205, 25206; KEGG R02749; MetaNetX MNXR103116

75. Deoxyribose-phosphate aldolase, EC 4.1.2.4
   2-Deoxy-D-ribose 5-phosphate → Acetaldehyde + Glyceraldehyde 3-phosphate  (cytosol)
   Genes: CLOINNGCF_964246075_10810 or CLOINNGCF_964246075_10945
   Rhea 12821, 12822; KEGG R01066; MetaNetX MNXR97787

76. Aldehyde dehydrogenase (acetaldehyde, NAD), EC 1.2.1.3, 1.2.1.5
   Acetaldehyde + H2O + Nicotinamide adenine dinucleotide → Acetate + 2 H+ + Nicotinamide adenine dinucleotide - reduced  (cytosol)
   Genes: CLOINNGCF_964246075_11505
   Rhea 25294, 25295; KEGG R00710; MetaNetX MNXR95749

77. Aldehyde dehydrogenase (acetaldehyde, NADP), EC 1.2.1.-, 1.2.1.4, 1.2.1.5
   Acetaldehyde + H2O + Nicotinamide adenine dinucleotide phosphate → Acetate + 2 H+ + Nicotinamide adenine dinucleotide phosphate - reduced  (cytosol)
   Genes: CLOINNGCF_964246075_15760 or CLOINNGCF_964246075_19965
   Rhea 25298, 25299; KEGG R00711; MetaNetX MNXR95750

78. Ribulose-5-Phosphate Phosphatase
   H2O + D-Ribulose 5-phosphate → Phosphate + D-Ribulose  (cytosol)
   Genes: CLOINNGCF_964246075_18480

79. Sucrose hydrolyzing enzyme, EC 2.4.1.10, 2.4.1.4, 2.4.1.9, 3.2.1.10, 3.2.1.20, 3.2.1.26, 3.2.1.48
   H2O + Sucrose → D-Fructose + D-Glucose  (cytosol)
   Genes: CLOINNGCF_964246075_04515
   KEGG R00801, R06087; MetaNetX MNXR104638

80. Trehalose-6-phosphate hydrolase, EC 3.2.1.122, 3.2.1.93
   H2O + Alpha,alpha'-Trehalose 6-phosphate → D-Glucose 6-phosphate + D-Glucose  (cytosol)
   Genes: CLOINNGCF_964246075_19435
   Rhea 23008, 23009; KEGG R00837, R06113; MetaNetX MNXR104925

81. TREP
   Phosphate + Trehalose → D-Glucose 1-phosphate + D-Glucose  (cytosol)

82. Maltodextrin phosphorylase (maltopentaose), EC 2.4.1.1
   Maltopentaose + Phosphate ⇌ D-Glucose 1-phosphate + Maltotetraose  (cytosol)
   Genes: CLOINNGCF_964246075_08610
   Rhea 29647, 29648; MetaNetX MNXR101632

83. Maltodextrin phosphorylase (maltohexaose), EC 2.4.1.1
   Maltohexaose + Phosphate ⇌ D-Glucose 1-phosphate + Maltopentaose  (cytosol)
   Genes: CLOINNGCF_964246075_08610
   Rhea 29683, 29684; MetaNetX MNXR101633

84. Maltodextrin phosphorylase (maltoheptaose), EC 2.4.1.1
   Maltoheptaose + Phosphate ⇌ D-Glucose 1-phosphate + Maltohexaose  (cytosol)
   Genes: CLOINNGCF_964246075_08610
   MetaNetX MNXR101634

85. Amylomaltase (maltohexaose), EC 2.4.1.25
   Maltose + Maltohexaose → D-Glucose + Maltoheptaose  (cytosol)
   Genes: CLOINNGCF_964246075_08615
   MetaNetX MNXR95803

86. Amylomaltase (maltopentaose), EC 2.4.1.25
   Maltose + Maltopentaose → D-Glucose + Maltohexaose  (cytosol)
   Genes: CLOINNGCF_964246075_08615
   MetaNetX MNXR95802

87. Amylomaltase (maltotetraose), EC 2.4.1.25
   Maltose + Maltotetraose → D-Glucose + Maltopentaose  (cytosol)
   Genes: CLOINNGCF_964246075_08615
   MetaNetX MNXR95801

88. Maltodextrin glucosidase (maltotetraose)
   H2O + Maltotetraose → D-Glucose + Maltotriose  (cytosol)
   MetaNetX MNXR101620

89. Amylomaltase (maltotriose), EC 2.4.1.25
   Maltose + Maltotriose → D-Glucose + Maltotetraose  (cytosol)
   Genes: CLOINNGCF_964246075_08615
   MetaNetX MNXR95800

90. Maltodextrin glucosidase (maltotriose), EC 3.2.1.20
   H2O + Maltotriose → D-Glucose + Maltose  (cytosol)
   MetaNetX MNXR101619

91. UDPglucose 4-epimerase, EC 5.1.3.2
   UDPglucose ⇌ UDPgalactose  (cytosol)
   Genes: CLOINNGCF_964246075_00890 or CLOINNGCF_964246075_01250 or CLOINNGCF_964246075_16445
   Rhea 22168, 22169; KEGG R00291; MetaNetX MNXR143428

92. Uridine hydrolase, EC 3.2.2.3
   H2O + Uridine → D-Ribose + Uracil  (cytosol)
   Genes: CLOINNGCF_964246075_00555
   Rhea 15577, 15578; KEGG R01080; MetaNetX MNXR105161

93. Xylose isomerase, EC 5.3.1.5
   D-Xylose ⇌ D-Xylulose  (cytosol)
   Rhea 22816, 22817; KEGG R01432; MetaNetX MNXR105253

94. Xylulokinase, EC 2.7.1.17
   ATP + D-Xylulose → ADP + H+ + D-Xylulose 5-phosphate  (cytosol)
   Genes: CLOINNGCF_964246075_09445
   Rhea 10964, 10965; KEGG R01639; MetaNetX MNXR105255

95. Gamma-glutamyl-gamma aminobutyric acid dehydrogenase, EC 1.2.1.-
   Gamma-glutamyl-gamma-butyraldehyde + H2O + Nicotinamide adenine dinucleotide phosphate ⇌ Gamma-glutamyl-gamma aminobutyric acid + 2 H+ + Nicotinamide adenine dinucleotide phosphate - reduced  (cytosol)
   Rhea 28410, 28411; KEGG R07418; MetaNetX MNXR100113

96. Gamma-glutamyl-gamma-aminobutyric acid hydrolase, EC 3.5.1.94
   Gamma-glutamyl-gamma aminobutyric acid + H2O → 4-Aminobutanoate + L-Glutamate  (cytosol)
   Genes: CLOINNGCF_964246075_05245
   Rhea 19737, 19738; KEGG R07419; MetaNetX MNXR100114

97. Gamma glutamyl putrescine synthase, EC 6.3.1.11
   ATP + L-Glutamate + Putrescine → ADP + Gamma-glutamyl-putrescine + H+ + Phosphate  (cytosol)
   MetaNetX MNXR100132

98. Gamma glutamyl putrescine oxidase
   Gamma-glutamyl-putrescine + H2O + O2 → Gamma-glutamyl-gamma-butyraldehyde + Hydrogen peroxide + Ammonium  (cytosol)
   Genes: CLOINNGCF_964246075_07595
   MetaNetX MNXR100131

99. Phenylacetate-CoA ligase, EC 6.2.1.30
   ATP + Coenzyme A + Phenylacetic acid → AMP + Phenylacetyl-CoA + Diphosphate  (cytosol)
   Rhea 20956, 20957; KEGG R02539; MetaNetX MNXR102315

100. Phenylacetyl-CoA thioesterase
   H2O + Phenylacetyl-CoA → Coenzyme A + H+ + Phenylacetic acid  (cytosol)
   Genes: CLOINNGCF_964246075_11095